nicotine degradation III (VPP pathway) in Pseudomonas putida KT2440
Subsystem of RA11 (SystemsBioinformatics/pub-data), a genome-scale metabolic model of Pseudomonas putida KT2440. It holds 4 reactions and 4 genes.

- 2,5-dihydroxypyridine + oxygen -> N-formylmaleamate + H+ in the system. 2,5-dihydroxypyridine dioxygenase (EC 1.13.11.9), encoded by PP_3945.
- N-formylmaleamate + H2O -> formate + maleamate + H+ in the system. N-formylmaleamate deformylase (EC 3.5.1.106), encoded by PP_3943.
- maleamate + H2O -> ammonium + maleate in the system. maleamate amidohydrolase (EC 3.5.1.107), encoded by PP_3941.
- maleate <-> fumarate in the system. maleate isomerase;maleate cis-trans isomerase (EC 5.2.1.1), encoded by PP_3942.

Genes: PP_3945, PP_3942, PP_3943, PP_3941